glutaminyl-tRNAgln biosynthesis via transamidation in an organism or community that the file does not name
Subsystem of bin_145 (David-Lee86/min-com-choc), a genome-scale metabolic model of an organism or community that the file does not name. It holds 4 reactions.

1. L-Glutamine amidohydrolase
   L-glutamine + H2O => L-glutamate + ammonia + H+  (cytosol)

2. RXN-9386
   a tRNAGln + L-glutamate + ATP => an L-glutamyl-[tRNAGln] + AMP + diphosphate  (cytosol)

3. RXN-20082
   ATP + an L-glutamyl-[tRNAGln] => a 5-phosphooxy-L-glutamyl-[tRNAGln] + ADP  (cytosol)

4. RXN-20083
   a 5-phosphooxy-L-glutamyl-[tRNAGln] + ammonia => an L-glutaminyl-[tRNAGln] + phosphate  (cytosol)